Pathway: Lipopolysaccharide biosynthesis - Achromobacter sp. E1
KEGG pathway achm00540
Organism: Achromobacter sp. E1 (Prokaryotes > Bacteria > Betaproteobacteria > Achromobacter)
Projected from a reference pathway through KEGG orthologs, so not all of it need apply to this organism.
Only part of this genome's gene assignments is listed here.
Class: Metabolism > Glycan biosynthesis and metabolism

[KDO2-lipid A biosynthesis, Raetz pathway, LpxL-LpxM type (module M00060, partly present)]
1. UDP-N-acetyl-alpha-D-glucosamine => UDP-3-O-(3-hydroxytetradecanoyl)-N-acetylglucosamine. (3R)-3-Hydroxytetradecanoyl-[acyl-carrier protein] + UDP-N-acetyl-alpha-D-glucosamine <=> Acyl-carrier protein + UDP-3-O-(3-hydroxytetradecanoyl)-N-acetylglucosamine (R04567, EC 2.3.1.129). Catalysed by UDP-N-acetylglucosamine acyltransferase: lpxA (V6V88_11540).
2. UDP-3-O-(3-hydroxytetradecanoyl)-N-acetylglucosamine => UDP-3-O-(3-hydroxytetradecanoyl)-D-glucosamine. UDP-3-O-(3-hydroxytetradecanoyl)-N-acetylglucosamine + H2O <=> UDP-3-O-(3-hydroxytetradecanoyl)-D-glucosamine + Acetate (R04587, EC 3.5.1.108). Catalysed by UDP-3-O-[3-hydroxymyristoyl] N-acetylglucosamine deacetylase: lpxC (V6V88_03500).
3. UDP-3-O-(3-hydroxytetradecanoyl)-D-glucosamine => UDP-2,3-bis(3-hydroxytetradecanoyl)glucosamine. UDP-3-O-(3-hydroxytetradecanoyl)-D-glucosamine + (3R)-3-Hydroxytetradecanoyl-[acyl-carrier protein] <=> UDP-2,3-bis(3-hydroxytetradecanoyl)glucosamine + Acyl-carrier protein (R04550, EC 2.3.1.191). Catalysed by UDP-3-O-[3-hydroxymyristoyl] glucosamine N-acyltransferase: lpxD (V6V88_11530).
4. UDP-2,3-bis(3-hydroxytetradecanoyl)glucosamine => Lipid X. Reaction R04549.
5. UDP-2,3-bis(3-hydroxytetradecanoyl)glucosamine + Lipid X => Lipid A disaccharide. UDP-2,3-bis(3-hydroxytetradecanoyl)glucosamine + Lipid X <=> UDP + Lipid A disaccharide (R04606, EC 2.4.1.182). Catalysed by lipid-A-disaccharide synthase: lpxB (V6V88_11545).
6. Lipid A disaccharide => 2,3,2'3'-Tetrakis(3-hydroxytetradecanoyl)-D-glucosaminyl-1,6-beta-D-glucosamine 1,4'-bisphosphate. ATP + Lipid A disaccharide <=> ADP + 2,3,2'3'-Tetrakis(3-hydroxytetradecanoyl)-D-glucosaminyl-1,6-beta-D-glucosamine 1,4'-bisphosphate (R04657, EC 2.7.1.130). Catalysed by tetraacyldisaccharide 4'-kinase: lpxK (V6V88_16610).
7. 2,3,2'3'-Tetrakis(3-hydroxytetradecanoyl)-D-glucosaminyl-1,6-beta-D-glucosamine 1,4'-bisphosphate => 3-Deoxy-D-manno-octulosonyl-lipid IV(A). Reaction R04658.
8. 3-Deoxy-D-manno-octulosonyl-lipid IV(A) => KDO2-lipid IVA. Reaction R05074.
9. KDO2-lipid IVA => Lauroyl-KDO2-lipid IV(A). Reaction R05146.
10. Lauroyl-KDO2-lipid IV(A) => KDO2-lipid A. Reaction R05075.

[Further reactions]
Lipid IIA => Lipid IIB. Palmitoylphosphatidylcholine + Lipid IIA <=> 2-Acyl-sn-glycero-3-phosphocholine + Lipid IIB (R12206, EC 2.3.1.251). Catalysed by lipid IVA palmitoyltransferase: pagP (V6V88_03555).
2,3,2'3'-Tetrakis(3-hydroxytetradecanoyl)-D-glucosaminyl-1,6-beta-D-glucosamine 1,4'-bisphosphate => Lipid IVB. Palmitoylphosphatidylcholine + 2,3,2'3'-Tetrakis(3-hydroxytetradecanoyl)-D-glucosaminyl-1,6-beta-D-glucosamine 1,4'-bisphosphate <=> 2-Acyl-sn-glycero-3-phosphocholine + Lipid IVB (R12187, EC 2.3.1.251). Catalysed by lipid IVA palmitoyltransferase: pagP.
Lipid IVB => Deacyl-lipid IVB. Lipid IVB + H2O <=> Deacyl-lipid IVB + (R)-3-Hydroxymyristic acid (R12198, EC 3.1.1.-). Catalysed by lipid A 3-O-deacylase: V6V88_06215.
2,3,2'3'-Tetrakis(3-hydroxytetradecanoyl)-D-glucosaminyl-1,6-beta-D-glucosamine 1,4'-bisphosphate => Deacyl-lipid IVA. 2,3,2'3'-Tetrakis(3-hydroxytetradecanoyl)-D-glucosaminyl-1,6-beta-D-glucosamine 1,4'-bisphosphate + H2O <=> Deacyl-lipid IVA + (R)-3-Hydroxymyristic acid (R12199, EC 3.1.1.-). Catalysed by lipid A 3-O-deacylase: V6V88_06215.
Deacyl-lipid IVA => Deacyl-lipid IVB. Palmitoylphosphatidylcholine + Deacyl-lipid IVA <=> 2-Acyl-sn-glycero-3-phosphocholine + Deacyl-lipid IVB (R12200, EC 2.3.1.251). Catalysed by lipid IVA palmitoyltransferase: pagP.
KDO2-lipid A => (S)-2-Hydroxymyristate-modified lipid A. KDO2-lipid A + 2-Oxoglutarate + Oxygen <=> (S)-2-Hydroxymyristate-modified lipid A + Succinate + CO2 (R12210, EC 1.14.11.-). Catalysed by beta-hydroxylase: lpxO (V6V88_08375).
KDO2-lipid A => C16-KDO2-lipid A. Palmitoylphosphatidylcholine + KDO2-lipid A <=> 2-Acyl-sn-glycero-3-phosphocholine + C16-KDO2-lipid A (R12211, EC 2.3.1.251). Catalysed by lipid IVA palmitoyltransferase: pagP.
